One subsystem of AGORA2 Staphylococcus aureus subsp aureus IS 105, a genome-scale metabolic model of Staphylococcus aureus subsp aureus IS 105, version 2.01: 3 reactions and 1 gene.

reaction | equation | compartment | EC | gene rule | PMID
Myo-Inositol 1-Phosphatase | Water + 1D-myo-inositol 1-phosphate(2-) => myo-inositol + hydrogenphosphate | cytosol | 3.1.3.25 | IS105_RS07080 | -
Myo-Inositol 3-Phosphatase | Water + 1D-myo-inositol 3-phosphate(2-) => myo-inositol + hydrogenphosphate | cytosol | 3.1.3.25 | IS105_RS07080 | -
Myo-Inositol 4-Phosphatase | Water + 1D-myo-inositol 4-phosphate(2-) => myo-inositol + hydrogenphosphate | cytosol | 3.1.3.25 | IS105_RS07080 | -

Subsystem: Inositol phosphate metabolism